BPE_RA3 (Devlin-Moyer/macaw): Tyrosine metabolism
Organism: an organism or community that the file does not name
15 reactions and 18 genes.

1. Tyramine:oxygen oxidoreductase(deaminating)(flavin-containing) (R02382), EC 1.4.3.4, 1.4.3.21, 1.4.9.2
   H2O + Oxygen + Tyramine -> Ammonia + Hydrogen peroxide + 4-Hydroxyphenylacetaldehyde  (system)
   Genes: BP2602

2. Homogentisate:oxygen 1,2-oxidoreductase (decyclizing) (R02519), EC 1.13.11.5
   Oxygen + Homogentisate <-> 4-Maleylacetoacetate  (system)
   Genes: BP3134

3. 4-Maleylacetoacetate cis-trans-isomerase (R03181), EC 5.2.1.2
   4-Maleylacetoacetate <-> 4-Fumarylacetoacetate  (system)
   Genes: BP1238

4. 4-fumarylacetoacetate fumarylhydrolase (R01364), EC 3.7.1.2
   Fumarate + Acetoacetate <-> H2O + 4-Fumarylacetoacetate  (system)
   Genes: BP3135

5. 4-[(1R)-2-Amino-1-hydroxyethyl]-1,2-benzenediol:oxygen oxidoreductase(deaminating)(flavin-containing) (R02532), EC 1.4.3.4
   H2O + Oxygen + L-Noradrenaline <-> Ammonia + Hydrogen peroxide + 3,4-Dihydroxymandelaldehyde  (system)
   Genes: BP2602

6. 4-[(1R)-1-Hydroxy-2-(methylamino)ethyl]-1,2-benzenediol:oxygen oxidoreductase(deaminating)(flavin-containing) (R02919), EC 1.4.3.4
   H2O + Oxygen + L-Adrenaline <-> Hydrogen peroxide + Methylamine + 3,4-Dihydroxymandelaldehyde  (system)
   Genes: BP2602

7. L-Metanephrine:oxygen oxidoreductase (deaminating) (flavin-containing) (R04894), EC 1.4.3.4
   H2O + Oxygen + L-Metanephrine <-> Hydrogen peroxide + Methylamine + 3-Methoxy-4-hydroxyphenylglycolaldehyde  (system)
   Genes: BP2602

8. L-Normetanephrine:oxygen oxidoreductase (deaminating) (copper-containing) (R04893), EC 1.4.3.4
   H2O + Oxygen + L-Normetanephrine <-> Ammonia + Hydrogen peroxide + 3-Methoxy-4-hydroxyphenylglycolaldehyde  (system)
   Genes: BP2602

9. 3,4-dihydroxyphenylethyleneglycol:NAD+ oxidoreductase (R04880), EC 1.1.1.1
   NAD+ + 3,4-Dihydroxyphenylethyleneglycol <-> NADH + H+ + 3,4-Dihydroxymandelaldehyde  (system)
   Genes: BP3751 or BP2864 or BP0777 or BP3708 or BP2601 or BP2820

10. 3-Maleylpyruvate cis-trans-isomerase (R03868), EC 5.2.1.2, 5.2.1.4
   Maleylpyruvate <-> 3-Fumarylpyruvate  (system)
   Genes: BP1238

11. 3-fumarylpyruvate fumarylhydrolase (R01085), EC 3.7.1.5, 3.7.1.20
   H2O + 3-Fumarylpyruvate <-> Pyruvate + Fumarate  (system)
   Genes: BP0925 or BP2532

12. 2,4-dihydroxyhept-2-enedioate succinate-semialdehyde-lyase (pyruvate-forming) (R01647), EC 4.1.2.52
   Pyruvate + Succinate semialdehyde <-> 2,4-Dihydroxyhept-2-enedioate  (system)
   Genes: BP2774

13. 4-(2-Aminoethyl)-1,2-benzenediol:oxygen oxidoreductase(deaminating)(flavin-containing) (R04300), EC 1.4.3.4, 1.4.3.21, 1.4.9.2
   H2O + Oxygen + Dopamine <-> Ammonia + Hydrogen peroxide + 3,4-Dihydroxyphenylacetaldehyde  (system)
   Genes: BP2602

14. 5-carboxymethyl-2-hydroxymuconic-semialdehyde:NAD+ oxidoreductase (R04418), EC 1.1.1.312, 1.2.1.60
   H2O + NAD+ + 2-Hydroxy-5-carboxymethylmuconate semialdehyde <-> NADH + H+ + 5-Carboxymethyl-2-hydroxymuconate  (system)
   Genes: BP2157 or BP0465 or BP0360 or BP0207 or BP0919

15. 3-Methoxytyramine:oxygen oxidoreductase (deaminating) (copper-containing) (R04890), EC 1.4.3.4
   H2O + Oxygen + 3-Methoxytyramine <-> Ammonia + Hydrogen peroxide + 3-Methoxy-4-hydroxyphenylacetaldehyde  (system)
   Genes: BP2602